One subsystem of AGORA2 Cutibacterium acnes HL027PA1, a genome-scale metabolic model of Cutibacterium acnes HL027PA1, version 2.01: 17 reactions and 25 genes.

1. 1,4-beta-D-Glucan glucohydrolase, EC 3.2.1.21
   cellobiose + H2O => 2 D-glucose  (cytosol)
   Genes: HMPREF9609_RS06395 or (HMPREF9609_RS06200 or WP_002517802.1)
   MetaNetX MNXR6106

2. beta-glucosidase (methyl-alpha-D-glucoside), EC 3.2.1.21
   H2O + alpha-Methyl-D-glucoside <=> D-glucose + methanol  (cytosol)
   Genes: HMPREF9609_RS06395
   MetaNetX MNXR94312

3. beta-glucosidase, EC 3.2.1.21
   H2O + beta-Methylglucoside <=> D-glucose + methanol  (cytosol)
   Genes: HMPREF9609_RS06395
   MetaNetX MNXR94313

4. Maltose phosphorylase, EC 2.4.1.8
   Maltose + phosphate <=> beta D-Glucose 1-phosphate + D-glucose  (cytosol)
   Genes: HMPREF9609_RS05815 and HMPREF9609_RS05815
   MetaNetX MNXR93724

5. alpha,alpha-Trehalose:orthophosphate beta-D-glucosyltransferase, EC 2.4.1.64
   phosphate + Trehalose <=> beta D-Glucose 1-phosphate + D-glucose  (cytosol)
   Genes: HMPREF9609_RS05815 and HMPREF9609_RS05815
   MetaNetX MNXR93767

6. Sucrose:sucrose 1F-beta-D-fructosyltransferase
   2 Sucrose <=> 1F-beta-D-Fructosylsucrose + D-glucose  (cytosol)
   Genes: HMPREF9609_RS10125 or WP_002517652.1

7. glycogen phosphorylase
   Glycogen + phosphate => D-Glucose 1-phosphate  (cytosol)
   Genes: WP_002517298.1 or HMPREF9609_RS04120
   MetaNetX MNXR93939

8. 3 phospho D glyceroyl phosphate alpha D glucose 1 phosphate 6 phosphotransferase
   3-Phospho-D-glyceroyl phosphate + D-Glucose 1-phosphate <=> 3-Phospho-D-glycerate + Alpha-D-Glucose 1,6-bisphosphate  (cytosol)
   Genes: HMPREF9609_RS04060 or WP_002519750.1 or WP_032500014.1
   MetaNetX MNXR33785

9. alpha,alpha-trehalose-phosphate synthase (UDP-forming), EC 2.4.1.15
   D-Glucose 6-phosphate + UDPglucose => H+ + alpha,alpha-Trehalose 6-phosphate + UDP  (cytosol)
   Genes: HMPREF9609_RS06540
   MetaNetX MNXR69996

10. trehalose-phosphatase, EC 3.1.3.12
   H2O + alpha,alpha-Trehalose 6-phosphate => phosphate + Trehalose  (cytosol)
   Genes: HMPREF9609_RS06535
   MetaNetX MNXR5121

11. maltose trehalose isomerase, EC 5.4.99.16
   Trehalose <=> Maltose  (cytosol)
   Genes: (WP_002523988.1 or HMPREF9609_RS05790) or (WP_002515157.1 or HMPREF9609_RS01315)
   MetaNetX MNXR3648

12. Amylomaltase (maltotriose), EC 2.4.1.25
   Maltose + maltotriose => D-glucose + Maltotetraose  (cytosol)
   Genes: HMPREF9609_RS10115
   MetaNetX MNXR94163

13. Amylomaltase (maltotetraose), EC 2.4.1.25
   Maltose + Maltotetraose => D-glucose + maltopentaose  (cytosol)
   Genes: HMPREF9609_RS10115
   MetaNetX MNXR94164

14. Amylomaltase (maltopentaose), EC 2.4.1.25
   Maltose + maltopentaose => D-glucose + Maltohexaose  (cytosol)
   Genes: HMPREF9609_RS10115
   MetaNetX MNXR94165

15. Amylomaltase (maltohexaose), EC 2.4.1.25
   Maltose + Maltohexaose => D-glucose + maltoheptaose  (cytosol)
   Genes: HMPREF9609_RS10115
   MetaNetX MNXR94166

16. Alpha-Glucosidase, EC 3.2.1.20
   H2O + Maltose => 2 D-glucose  (cytosol)
   Genes: (HMPREF9609_RS00105 or HMPREF9609_RS00110 or HMPREF9609_RS04605) or (HMPREF9609_RS00800 or WP_002524762.1)
   KEGG R00028; MetaNetX MNXR101350

17. Alpha, Alpha-Trehalase, EC 3.2.1.28
   H2O + Trehalose => 2 D-glucose  (cytosol)
   Genes: WP_002518535.1 or HMPREF9609_RS04600
   KEGG R06103; MetaNetX MNXR95163

Genes: HMPREF9609_RS10115, HMPREF9609_RS06395, HMPREF9609_RS06200, WP_002517802.1, HMPREF9609_RS04060, WP_002519750.1, WP_032500014.1, WP_002517298.1, HMPREF9609_RS04120, HMPREF9609_RS00105, HMPREF9609_RS00110, HMPREF9609_RS04605, HMPREF9609_RS00800, WP_002524762.1, HMPREF9609_RS05815, WP_002523988.1, HMPREF9609_RS05790, WP_002515157.1, HMPREF9609_RS01315, HMPREF9609_RS10125, WP_002517652.1, HMPREF9609_RS06535, HMPREF9609_RS06540, WP_002518535.1, HMPREF9609_RS04600

Subsystem: Starch and sucrose metabolism